model with BCC7051 biomass (nachonase/corOryzae): Glycolysis/gluconeogenesis
Organism: an organism or community that the file does not name
29 reactions and 65 genes.

1. phosphoenolpyruvate carboxykinase (ATP), EC 4.1.1.49
   atp + oxaloacetate -> adp + co2 + phosphoenolpyruvate  (cytosol)
   Genes: OAory_01065010
   Note: Included by getModelFromHomology

2. 2-phospho-D-glycerate hydro-lyase (phosphoenolpyruvate-forming), EC 4.2.1.11
   2-phospho-d-glycerate <-> h2o + phosphoenolpyruvate  (cytosol)
   Genes: OAory_01065890
   Note: Included by getModelFromHomology

3. pyruvate kinase, EC 2.7.1.40
   adp + phosphoenolpyruvate -> atp + pyruvate  (cytosol)
   Genes: OAory_01000800
   Note: Included by getModelFromHomology

4. ethanol:NADP+ oxidoreductase, EC 1.1.1.2
   acetaldehyde + nadph <-> ethanol + nadp(+)  (cytosol)
   Genes: OAory_01002560 or OAory_01005520 or OAory_01026470 or OAory_01043040 or OAory_01055110 or OAory_01060160 or OAory_01074080 or OAory_01087650 or OAory_01102500
   Note: Included by getModelFromHomology

5. ethanol:NAD+ oxidoreductase, EC 1.1.1.1
   acetaldehyde + nadh <-> ethanol + nad(+)  (cytosol)
   Genes: OAory_01005520 or OAory_01009260 or OAory_01012690 or OAory_01021070 or OAory_01027560 or OAory_01048490 or OAory_01054780 or OAory_01055110 or OAory_01064500 or OAory_01072700 or OAory_01074080 or OAory_01083810 or OAory_01106130 or OAory_01112540
   Note: Included by getModelFromHomology

6. glyceraldehyde-3-phosphate dehydrogenase, EC 1.2.1.12
   3-phospho-d-glyceroyl phosphate + nadh <-> nad(+) + phosphate + d-glyceraldehyde 3-phosphate  (cytosol)
   Genes: OAory_01055530 or OAory_01090800 or OAory_01099870
   Note: Included by getModelFromHomology

7. fructose-bisphosphate aldolase, EC 4.1.2.13
   beta-d-fructofuranose 1,6-bisphosphate <-> d-glyceraldehyde 3-phosphate + glycerone phosphate  (cytosol)
   Genes: OAory_01018340 or OAory_01041800 or OAory_01050960 or OAory_01052960 or OAory_01060380 or OAory_01107450
   Note: Included by getModelFromHomology

8. D-glyceraldehyde-3-phosphate aldose-ketose-isomerase, EC 5.3.1.1
   d-glyceraldehyde 3-phosphate <-> glycerone phosphate  (cytosol)
   Genes: OAory_01033650 or OAory_01068080
   Note: Included by getModelFromHomology

9. acetate:CoA ligase (AMP-forming), EC 6.2.1.1
   acetate + atp + CoA -> acetyl-coa + amp + diphosphate  (cytosol)
   Genes: OAory_01049590 or OAory_01057220
   Note: Included by getModelFromHomology

10. ethanol:NAD+ oxidoreductase, EC 1.1.1.1
   acetaldehyde + nadh <-> ethanol + nad(+)  (mitochondria)
   Genes: OAory_01009260 or OAory_01012690 or OAory_01021070 or OAory_01027560 or OAory_01033010 or OAory_01035640 or OAory_01044880 or OAory_01048490 or OAory_01054780 or OAory_01064500 or OAory_01072700 or OAory_01083810 or OAory_01106130 or OAory_01112540
   Note: Included by getModelFromHomology

11. dihydrolipoamide:NAD+ oxidoreductase
   nad(+) + dihydrolipoamide-[enzyme] -> nadh + lipoamide-[enzyme]  (mitochondria)
   Genes: OAory_01091400
   Note: Included by getModelFromHomology

12. pyruvate:[dihydrolipoyllysine-residue acetyltransferase]-lipoyllysine 2-oxidoreductase (decarboxylating, acceptor-acetylating)
   pyruvate + lipoamide-[enzyme] -> co2 + s-acetyldihydrolipoamide-[enzyme]  (mitochondria)
   Genes: OAory_01001830 or OAory_01010240 or OAory_01018060 or OAory_01058030 or OAory_01064060 or OAory_01072720 or OAory_01080780 or OAory_01091400
   Note: Included by getModelFromHomology

13. acetyl-CoA:enzyme N6-(dihydrolipoyl)lysine S-acetyltransferase
   CoA + s-acetyldihydrolipoamide-[enzyme] -> acetyl-coa + dihydrolipoamide-[enzyme]  (mitochondria)
   Genes: OAory_01010240 or OAory_01072720
   Note: Included by getModelFromHomology

14. Pyruvate dehydrogenase complex, EC 1.2.4.1, 2.3.1.12, 1.8.1.4
   CoA + nad(+) + pyruvate -> acetyl-coa + co2 + nadh  (mitochondria)
   Genes: OAory_01064060 or (OAory_01080780 and OAory_01064060) or (OAory_01080780 and OAory_01072720 and OAory_01010240 and OAory_01001830 and OAory_01091400)
   Note: Included by getModelFromHomology

15. spontaneous conversion
   alpha-d-glucose + 2 beta-d-glucose <-> 3 d-glucose  (extracellular)
   Note: additional rxns from iPC1469 model

16. D-glucose 1-epimerase, EC 5.1.3.3
   alpha-d-glucose <-> beta-d-glucose  (cytosol)
   Genes: OAory_01028140 or OAory_01079580 or OAory_01101650
   Note: Included by getModelFromHomology

17. ATP:beta-D-glucose 6-phosphotransferase, EC 2.7.1.2
   atp + beta-d-glucose -> adp + beta-d-glucose 6-phosphate  (cytosol)
   Genes: OAory_01013110 or OAory_01013790 or OAory_01071180 or OAory_01108740
   Note: Included by getModelFromHomology

18. beta-D-glucose 6-phosphate ketol-isomerase, EC 5.3.1.9
   beta-d-fructofuranose 6-phosphate <-> beta-d-glucose 6-phosphate  (cytosol)
   Genes: OAory_01092830
   Note: Included by getModelFromHomology

19. alpha-D-glucose 6-phosphate ketol-isomerase, EC 5.3.1.9
   alpha-d-glucose 6-phosphate <-> beta-d-glucose 6-phosphate  (cytosol)
   Genes: OAory_01092830
   Note: Included by getModelFromHomology

20. Glucose-6-phosphatase, EC 3.1.3.9
   h2o + beta-d-glucose 6-phosphate <-> beta-d-glucose + phosphate  (cytosol)
   Genes: OAory_01066990
   Note: Included by getModelFromHomology

21. spontaneous conversion
   alpha-d-glucose + 2 beta-d-glucose <-> 3 d-glucose  (cytosol)
   Note: additional rxns from iPC1469 model

22. ATP:alpha-D-glucose 6-phosphotransferase, EC 2.7.1.1
   atp + alpha-d-glucose -> adp + alpha-d-glucose 6-phosphate  (cytosol)
   Genes: OAory_01013110 or OAory_01013790 or OAory_01053950 or OAory_01071180 or OAory_01075150 or OAory_01108740
   Note: Included by getModelFromHomology

23. alpha-D-glucose 6-phosphate ketol-isomerase, EC 5.3.1.9
   alpha-d-glucose 6-phosphate <-> beta-d-fructofuranose 6-phosphate  (cytosol)
   Genes: OAory_01092830
   Note: Included by getModelFromHomology

24. phosphofructokinase, EC 2.7.1.11
   atp + beta-d-fructofuranose 6-phosphate -> adp + beta-d-fructofuranose 1,6-bisphosphate  (cytosol)
   Genes: OAory_01041240 or OAory_01054910
   Note: Included by getModelFromHomology

25. fructose-1,6-bisphosphatase, EC 3.1.3.11
   h2o + beta-d-fructofuranose 1,6-bisphosphate -> phosphate + beta-d-fructofuranose 6-phosphate  (cytosol)
   Genes: OAory_01057390
   Note: Included by getModelFromHomology

26. Glucose-6-phosphatase, EC 3.1.3.9
   h2o + alpha-d-glucose 6-phosphate <-> alpha-d-glucose + phosphate  (cytosol)
   Genes: OAory_01066990
   Note: Included by getModelFromHomology

27. phosphoglycerate mutase, EC 5.4.2.1
   2-phospho-d-glycerate <-> 3-phospho-d-glycerate  (cytosol)
   Genes: OAory_01003010 or OAory_01070940 or OAory_01088690
   Note: Included by getModelFromHomology

28. phosphoglycerate kinase, EC 2.7.2.3
   3-phospho-d-glycerate + atp <-> 3-phospho-d-glyceroyl phosphate + adp  (cytosol)
   Genes: OAory_01104040
   Note: Included by getModelFromHomology

29. Phosphoglycerate mutase
   3-phospho-d-glycerate -> 2-phospho-d-glycerate  (cytosol)
   Genes: OAory_01003010
   Note: Included by getModelFromHomology